One subsystem of Model Exported from COBRA Toolbox (emilpaulitz/PCM), a genome-scale metabolic model of Arabidopsis thaliana: 12 reactions and 34 genes.

1. 2-phospho-D-glycerate hydro-lyase (phosphoenolpyruvate-forming), EC 4.2.1.11
   2-Phosphoglycerate ⇌ H2O, water + Phosphoenolpyruvate  (chloroplast)
   Genes: HYC85_029980 or lcl_JACBKZ010000014.1_prot_KAF5933809.1_2316

2. acetaldehyde:NAD+ oxidoreductase, EC 1.2.1.3, 1.2.1.5
   H2O, water + NAD+ + Acetaldehyde → NADH + Acetate + 2 H+, proton  (chloroplast)
   Genes: ALDH3I1
   Note: Imported from aragem model, gpr from Uniprot

3. pyruvate:pyruvate acetaldehydetransferase (decarboxylating);, EC 2.2.1.6
   2 Pyruvate + H+, proton → CO2, carbon dioxide + 2-Acetolactate  (chloroplast)
   Genes: HYC85_029129

4. ATP:D-fructose-6-phosphate 1-phosphotransferase, EC 2.7.1.11
   Adenosine 5-triphosphate + H+, proton + D-Fructose 6-phosphate → Adenosine 5-diphosphate + Fructose 1,6-bisphosphate  (chloroplast)
   Genes: HYC85_000984 or HYC85_017407 or lcl_JACBKZ010000001.1_prot_KAF5959775.1_859

5. Pyr kinase, EC 2.7.1.40
   Adenosine 5-diphosphate + Phosphoenolpyruvate + H+, proton → Adenosine 5-triphosphate + Pyruvate  (chloroplast)
   Genes: (PKp3 and (lcl_JACBKZ010000001.1_prot_KAF5962171.1_3255 or lcl_JACBKZ010000004.1_prot_KAF5951394.1_274)) or ((lcl_JACBKZ010000001.1_prot_KAF5962171.1_3255 or lcl_JACBKZ010000004.1_prot_KAF5951394.1_274) and lcl_JACBKZ010000006.1_prot_KAF5947582.1_426)

6. ATP:pyruvate,phosphate phosphotransferase, EC 2.7.9.1
   Adenosine 5-triphosphate + Orthophosphate + Pyruvate → Diphosphate, Pyrophosphate + Adenosine 5-monophosphate + Phosphoenolpyruvate + H+, proton  (chloroplast)
   Genes: lcl_JACBKZ010000009.1_prot_KAF5941683.1_283

7. ATP:pyruvate,water phosphotransferase, EC 2.7.9.2
   H2O, water + Adenosine 5-triphosphate + Pyruvate → Orthophosphate + Adenosine 5-monophosphate + Phosphoenolpyruvate + 2 H+, proton  (chloroplast)
   Genes: GRMZM2G412611_T01.CDS
   Note: Evidence and GPR from Uniprot or BRENDA

8. acetaldehyde:NADP+ oxidoreductase, EC 1.2.1.4, 1.2.1.5
   H2O, water + NADP+ + Acetaldehyde → NADPH + Acetate + 2 H+, proton  (chloroplast)
   Note: Imported from aragem model, gpr from Uniprot

9. D-glyceraldehyde 3-phosphate:NADP+ oxidoreductase, EC 1.2.1.9, 1.2.1.90
   H2O, water + NADP+ + Glyceraldehyde 3-phosphate → NADPH + 2 H+, proton + 3-Phosphoglycerate  (chloroplast)
   Note: Imported from aragem model, gpr from Uniprot

10. D-glyceraldehyde-3-phosphate aldose-ketose-isomerase, EC 5.3.1.1
   Glyceraldehyde 3-phosphate ⇌ Dihydroxyacetone phosphate  (chloroplast)
   Genes: HYC85_009552 or HYC85_029508

11. D-glucose 1-epimerase, EC 5.1.3.3
   alpha-D-Glucose ⇌ beta-D-Glucose  (chloroplast)
   Genes: GRMZM2G047592_T01.CDS or GRMZM2G047592_T02.CDS or GRMZM2G047592_T03.CDS or GRMZM2G041356_T02.CDS or GRMZM5G898915_T05.CDS or GRMZM2G100452_T01.CDS or GRMZM2G125233_T02.CDS or GRMZM2G092621_T01.CDS or GRMZM2G041356_T01.CDS or GRMZM2G125233_T01.CDS or GRMZM5G898915_T01.CDS or GRMZM2G315401_T02.CDS or GRMZM5G898915_T02.CDS or GRMZM2G315401_T01.CDS or GRMZM2G056629_T01.CDS or GRMZM5G898915_T04.CDS or GRMZM2G056629_T02.CDS or GRMZM2G056629_T03.CDS or GRMZM5G898915_T03.CDS
   Note: Evidence and GPR from Uniprot or BRENDA

12. rxn00544, EC 4.1.1.1
   ThPP, Thiamine pyrophosphate + Acetaldehyde → 2-(alpha-Hydroxyethyl)thiamine diphosphate  (chloroplast)
   Genes: unknown gene
   Note: Evidence and GPR from Uniprot or BRENDA

Genes: HYC85_029129, lcl_JACBKZ010000009.1_prot_KAF5941683.1_283, HYC85_029980, lcl_JACBKZ010000014.1_prot_KAF5933809.1_2316, HYC85_000984, HYC85_017407, lcl_JACBKZ010000001.1_prot_KAF5959775.1_859, HYC85_009552, HYC85_029508, PKp3, lcl_JACBKZ010000001.1_prot_KAF5962171.1_3255, lcl_JACBKZ010000004.1_prot_KAF5951394.1_274, lcl_JACBKZ010000006.1_prot_KAF5947582.1_426, ALDH3I1, GRMZM2G047592_T01.CDS, GRMZM2G047592_T02.CDS, GRMZM2G047592_T03.CDS, GRMZM2G041356_T02.CDS, GRMZM5G898915_T05.CDS, GRMZM2G100452_T01.CDS, GRMZM2G125233_T02.CDS, GRMZM2G092621_T01.CDS, GRMZM2G041356_T01.CDS, GRMZM2G125233_T01.CDS, GRMZM5G898915_T01.CDS, GRMZM2G315401_T02.CDS, GRMZM5G898915_T02.CDS, GRMZM2G315401_T01.CDS, GRMZM2G056629_T01.CDS, GRMZM5G898915_T04.CDS, GRMZM2G056629_T02.CDS, GRMZM2G056629_T03.CDS, GRMZM5G898915_T03.CDS, GRMZM2G412611_T01.CDS

Subsystem: Glycolysis / Gluconeogenesis